One subsystem of Stanieria-Cyanosphaera (paromita98/RECONSTRUCTION-OF-GENOME-SCALE-METABOLIC-MODEL), a genome-scale metabolic model of Stanieria cyanosphaera: 5 reactions.

- NAD + CoA + 3-Oxopropanoate => CO2 + NADH + Acetyl-CoA in the cytosol. 3-Oxopropanoate:NAD+ oxidoreductase (decarboxylating, CoA-acetylating) (EC 1.2.1.18), no gene assigned.
- NADP + CoA + 3-Oxopropanoate => CO2 + NADPH + Acetyl-CoA in the cytosol. 3-Oxopropanoate:NADP+ oxidoreductase (decarboxylating, CoA-acetylating) (EC 1.2.1.18), no gene assigned.
- NADP + CoA + 3-Oxopropanoate <=> H+ + NADPH + Malonyl-CoA in the cytosol. 3-oxopropanoate:NADP+ oxidoreductase (CoA-malonylating) (EC 1.2.1.18), no gene assigned.
- L-Alanine + 3-Oxopropanoate <=> Pyruvate + beta-Alanine in the cytosol. L-Alanine:3-oxopropanoate aminotransferase (EC 2.6.1.18), no gene assigned.
- L-Alanine + 3-Oxo-2-methylpropanoate <=> Pyruvate + L-3-Amino-isobutyrate in the cytosol. L-Alanine:3-oxopropanoate aminotransferase (EC 2.6.1.18), no gene assigned.

Subsystem: beta-alanine degradation II